One subsystem of bin_36_metaspades (gzampieri/coco_paper), a genome-scale metabolic model of an organism or community that the file does not name: 6 reactions and 6 genes.
The model file names no subsystems; reactions are grouped by the subsystem or pathway that their identifiers have in BiGG, VMH, KEGG or MetaCyc, so a group may be only a fragment of its pathway.

1. Allantoinase, EC 3.5.2.5
   Allantoin + H2O → Allantoate + H+  (cytosol)
   Genes: bin_36_metaspades__1_160 or bin_36_metaspades__1_281

2. Nitric oxide reductase (rubredoxin)
   2 H+ + 2 Nitric oxide + 2 Rubredoxin reduced → H2O + Nitrous oxide + 2 Rubredoxin oxidized  (cytosol)
   Genes: bin_36_metaspades__1_185 or (bin_36_metaspades__1_185 and bin_36_metaspades__2_119)

3. Nitrous oxide reductase (nadh), EC 1.7.99.6
   H+ + Nitrous oxide + NADH → H2O + NAD+ + Nitrogen  (cytosol)
   Genes: bin_36_metaspades__1_424

4. Nitrite Reductase (Ubiquinole-8, periplasm)
   3 Ubiquinol-8 [cytosol] + 2 H+ [periplasm] + Nitrite [periplasm] → 3 Ubiquinone-8 [cytosol] + 2 H2O [periplasm] + Ammonium [periplasm]
   Genes: bin_36_metaspades__1_243

5. Nitrite Reductase (Menaquinole-8, periplasm)
   3 Menaquinol 8 [cytosol] + 2 H+ [periplasm] + Nitrite [periplasm] → 3 Menaquinone 8 [cytosol] + 2 H2O [periplasm] + Ammonium [periplasm]
   Genes: bin_36_metaspades__1_243

6. Ureidoglycolate hydrolase, EC 3.5.3.19
   2 H+ + H2O + (-)-Ureidoglycolate → CO2 + Glyoxylate + 2 Ammonium  (cytosol)

Subsystem: Nitrogen metabolism